THIAZOLE-SYN-GS1 in an organism or community that the file does not name
Subsystem of MGYG000313469.gff (ParkinsonLab/ChickenGIT_modeling), a genome-scale metabolic model of an organism or community that the file does not name. It holds 3 reactions and 4 genes.

reaction | equation | compartment | EC | gene rule | PMID
rxn03909_c0: 1-Deoxy-D-xylulose-5-phosphate pyruvate-lyase (carboxylating) | H+ + Pyruvate + Glyceraldehyde3-phosphate => CO2 + 1-deoxy-D-xylulose5-phosphate | cytosol | 2.2.1.7, 4.1.3.37 | MGYG000313469_22_14426_16147 | -
rxn25837_c0: RXN-9787 | L-Cysteine + a [ThiI sulfur-carrier protein]-L-cysteine => L-Alanine + a ThiI persulfide | cytosol | 2.8.1.7 | MGYG000313469_136_1670_2836 or MGYG000313469_13_3534_4736 or MGYG000313469_97_3567_2386 | -
rxn25838_c0: RXN-9788 | 2 Reducedferredoxin + a ThiI persulfide + Adenylated-ThiS-Proteins => AMP + 2 Oxidizedferredoxin + a [ThiI sulfur-carrier protein]-L-cysteine + C-terminal Gly-NH-CH(2)-C(O)SH residue | cytosol | 2.8.1.7 | MGYG000313469_136_1670_2836 or MGYG000313469_13_3534_4736 or MGYG000313469_97_3567_2386 | -

Genes: MGYG000313469_22_14426_16147, MGYG000313469_136_1670_2836, MGYG000313469_13_3534_4736, MGYG000313469_97_3567_2386